blankName (saracardoso/Metabolic_Models): Pool reactions
Organism: Homo sapiens
25 reactions and 19 genes.

- 1-acylglycerol-VLDL pool + H2O -> glycerol + fatty acid-VLDL pool in the cytosol. MAR00010 (EC 3.1.1.23), encoded by MGLL or ABHD12 or ABHD6.
- 0.5 fatty acid-chylomicron pool + 0.5 fatty acid-VLDL pool -> fatty acid-uptake pool in the extracellular. MAR00011, no gene assigned. Closed in the default model.
- fatty acid-uptake pool -> 0.0001 (10Z)-heptadecenoic acid + 0.0001 (11Z,14Z)-eicosadienoic acid + 0.0001 (11Z,14Z,17Z)-eicosatrienoic acid + 0.0001 (13Z)-eicosenoic acid + 0.0001 (13Z)-octadecenoic acid + 0.0001 (13Z,16Z)-docosadienoic acid + 0.0001 (4Z,7Z,10Z,13Z,16Z)-DPA + 0.0001 (6Z,9Z)-octadecadienoic acid + 0.0001 (6Z,9Z,12Z,15Z,18Z)-TPA + 0.0001 (6Z,9Z,12Z,15Z,18Z,21Z)-THA + 0.0001 (7Z)-octadecenoic acid + 0.0001 (7Z)-tetradecenoic acid + 0.0001 (9E)-tetradecenoic acid + 0.0001 (9Z,12Z,15Z,18Z)-TTA + 0.0001 (9Z,12Z,15Z,18Z,21Z)-TPA + 0.0001 10,13,16,19-docosatetraenoic acid + 0.0001 10,13,16-docosatriynoic acid + 0.0001 12,15,18,21-tetracosatetraenoic acid + 0.0001 13,16,19-docosatrienoic acid + 0.0001 7-palmitoleic acid + 0.0001 8,11-eicosadienoic acid + 0.0001 9-eicosenoic acid + 0.0001 9-heptadecylenic acid + 0.0001 adrenic acid + 0.0082 arachidonate + 0.0001 behenic acid + 0.0001 cerotic acid + 0.0001 cis-cetoleic acid + 0.0001 cis-erucic acid + 0.0001 cis-gondoic acid + 0.0001 cis-vaccenic acid + 0.0041 DHA + 0.002 dihomo-gamma-linolenate + 0.0001 DPA + 0.0001 eicosanoate + 0.0001 elaidate + 0.001 EPA + 0.0001 gamma-linolenate + 0.0001 henicosanoic acid + 0.0001 lauric acid + 0.0001 lignocerate + 0.1535 linoleate + 0.0092 linolenate + 0.0001 margaric acid + 0.0001 mead acid + 0.0338 myristic acid + 0.0001 nervonic acid + 0.0001 nonadecylic acid + 0.3837 oleate + 0.0001 omega-3-arachidonic acid + 0.3015 palmitate + 0.0522 palmitolate + 0.0001 pentadecylic acid + 0.0001 physeteric acid + 0.046 stearate + 0.0001 stearidonic acid + 0.0001 tricosanoic acid + 0.0001 tridecylic acid + 0.0001 ximenic acid in the extracellular. MAR00012, no gene assigned. Closed in the default model.
- HDL -> 20 cholesterol + 160 cholesterol-ester pool + HDL remnant in the extracellular. MAR00013 (EC 3.1.1.34), encoded by LPL. Closed in the default model.
- LDL -> 680 cholesterol + 1515 cholesterol-ester pool + LDL remnant in the extracellular. MAR00014 (EC 3.1.1.34), encoded by LPL. Closed in the default model.
- 2 bile-PC pool + PC-LD pool + PE-LD pool -> phospholipids extracellular pool in the extracellular. MAR00477, no gene assigned. Closed in the default model.
- 4(R)-hydroxy-dodec-(6Z)-enoate + CoA -> (2E)-dodecenoyl-CoA + H+ + O2 in the mitochondria. MAR01185, no gene assigned.
- 4(S)-hydroxy-dodec-(6Z)-enoate + CoA -> (2E)-dodecenoyl-CoA + H+ + O2 in the mitochondria. MAR01227, no gene assigned.
- HDL remnant -> 2 apoA1 + 30 H+ + 90 PC-LD pool + 25 PE-LD pool + 30 PS-LD pool + 75 SM pool in the lysosome. MAR05233, no gene assigned. Closed in the default model.
- 2 apoA1 + 20 cholesterol + 160 cholesterol-ester pool + 30 H+ + 90 PC-LD pool + 25 PE-LD pool + 30 PS-LD pool + 75 SM pool -> HDL in the endoplasmic reticulum. MAR05234, no gene assigned. Closed in the default model.
- LDL remnant -> 25 2-lysolecithin pool + apoB100 + 110 CDP-diacylglycerol-LD-PI pool + 220 H+ + 425 PC-LD pool + 30 PE-LD pool + 160 SM pool in the lysosome. MAR05238, no gene assigned.
- 25 2-lysolecithin pool + apoB100 + 110 CDP-diacylglycerol-LD-PI pool + 680 cholesterol + 1515 cholesterol-ester pool + 220 H+ + 425 PC-LD pool + 30 PE-LD pool + 160 SM pool -> LDL in the endoplasmic reticulum. MAR05239, no gene assigned. Closed in the default model.
- VLDL remnant -> 165 2-lysolecithin pool + apoB100 + 7 apoE + 500 cholesterol + 1645 cholesterol-ester pool + H+ + 2165 PC-LD pool + 185 PE-LD pool + PI pool + 755 SM pool in the lysosome. MAR05243, no gene assigned.
- cholesterol-ester pool <-> 0.0004 cholesterol-ester-10,13,16,19-docosa + 0.0004 cholesterol-ester-10,13,16-docosa + 0.0004 cholesterol-ester-10-hepta + 0.0004 cholesterol-ester-11,14,17-eico + 0.0004 cholesterol-ester-11,14-eicosa + 0.0004 cholesterol-ester-11-docose + 0.0004 cholesterol-ester-11-eico + 0.0004 cholesterol-ester-12,15,18,21-tetracosa + 0.0004 cholesterol-ester-13,16,19-doco + 0.0004 cholesterol-ester-13,16-docosa + 0.0004 cholesterol-ester-13-docose + 0.0004 cholesterol-ester-13-eicose + 0.0004 cholesterol-ester-13-octade + 0.0004 cholesterol-ester-15-tetra + 0.0278 cholesterol-ester-4,7,10,13,16,19-doco + 0.0038 cholesterol-ester-4,7,10,13,16-docosa + 0.0116 cholesterol-ester-5,8,11,14,17-eico + 0.0004 cholesterol-ester-5,8,11-eico + 0.0004 cholesterol-ester-5-tetra + 0.0004 cholesterol-ester-6,9,12,15,18,21-tetra + 0.0004 cholesterol-ester-6,9,12,15,18-tetraco + 0.0025 cholesterol-ester-6,9,12,15-octa + 0.0004 cholesterol-ester-6,9-octa + 0.0059 cholesterol-ester-7,10,13,16,19-docosa + 0.0014 cholesterol-ester-7,10,13,16-docosa + 0.0004 cholesterol-ester-7-hexa + 0.0004 cholesterol-ester-7-octade + 0.0004 cholesterol-ester-7-tetrade + 0.0115 cholesterol-ester-8,11,14,17-eico + 0.0004 cholesterol-ester-8,11-eico + 0.0004 cholesterol-ester-9,12,15,18,21-tetra + 0.0004 cholesterol-ester-9,12,15,18-tetraco + 0.0004 cholesterol-ester-9-eicose + 0.0004 cholesterol-ester-9-heptade + 0.0004 cholesterol-ester-9-octa + 0.0004 cholesterol-ester-9-tetrade + 0.1083 cholesterol-ester-arach + 0.025 cholesterol-ester-cis-vac + 0.0215 cholesterol-ester-dihomo-gamma + 0.0004 cholesterol-ester-docosa + 0.0004 cholesterol-ester-eico + 0.0029 cholesterol-ester-gamma-lin + 0.0004 cholesterol-ester-heneico + 0.0004 cholesterol-ester-hepta + 0.0004 cholesterol-ester-hexacosa + 0.0004 cholesterol-ester-hexecose + 0.0004 cholesterol-ester-laur + 0.1915 cholesterol-ester-lin + 0.0084 cholesterol-ester-linolen + 0.0133 cholesterol-ester-myrist + 0.0004 cholesterol-ester-nanode + 0.1545 cholesterol-ester-ol + 0.222 cholesterol-ester-palm + 0.0219 cholesterol-ester-palmn + 0.0004 cholesterol-ester-penta + 0.1498 cholesterol-ester-stea + 0.0004 cholesterol-ester-tetraco + 0.0004 cholesterol-ester-trico + 0.0004 cholesterol-ester-tridec in the lysosome. cholesterol-ester pool formation and breakdown, no gene assigned.
- 165 2-lysolecithin pool + apoB100 + 7 apoE + 500 cholesterol + 1645 cholesterol-ester pool + H+ + 2165 PC-LD pool + 185 PE-LD pool + PI pool + 755 SM pool + 10385 TAG-VLDL pool -> VLDL in the endoplasmic reticulum. MAR05244, no gene assigned. Closed in the default model.
- chylomicron remnant -> 2-lysolecithin pool + apoB48 + apoE + 2 cholesterol + 3 cholesterol-ester pool + 2 H+ + PC-LD pool + PE-LD pool + PI pool + PS-LD pool + SM pool + 90 TAG-chylomicron pool in the lysosome. MAR05247, no gene assigned.
- TAG-extraction -> 0.5 TAG-chylomicron pool + 0.5 TAG-VLDL pool in the extracellular. MAR09022, no gene assigned.
- 1-acylglycerol-3P pool <-> 0.0004 1-acylglycerol-3P-10,13,16,19-doco + 0.0004 1-acylglycerol-3P-10,13,16-docosa + 0.0004 1-acylglycerol-3P-10-heptade + 0.0004 1-acylglycerol-3P-11,14,17-eico + 0.0004 1-acylglycerol-3P-11,14-eicosa + 0.0004 1-acylglycerol-3P-11-docose + 0.0004 1-acylglycerol-3P-11-eico + 0.0004 1-acylglycerol-3P-12,15,18,21-tetra + 0.0004 1-acylglycerol-3P-13,16,19-doco + 0.0004 1-acylglycerol-3P-13,16-docosa + 0.0004 1-acylglycerol-3P-13-docose + 0.0004 1-acylglycerol-3P-13-eicose + 0.0004 1-acylglycerol-3P-13-octade + 0.0004 1-acylglycerol-3P-15-tetra + 0.0278 1-acylglycerol-3P-4,7,10,13,16,19-doco + 0.0038 1-acylglycerol-3P-4,7,10,13,16-docosa + 0.0116 1-acylglycerol-3P-5,8,11,14,17-eico + 0.0004 1-acylglycerol-3P-5,8,11-eico + 0.0004 1-acylglycerol-3P-5-tetrade + 0.0004 1-acylglycerol-3P-6,9,12,15,18,21-tetra + 0.0004 1-acylglycerol-3P-6,9,12,15,18-tetraco + 0.0025 1-acylglycerol-3P-6,9,12,15-octa + 0.0004 1-acylglycerol-3P-6,9-octa + 0.0059 1-acylglycerol-3P-7,10,13,16,19-docosa + 0.0014 1-acylglycerol-3P-7,10,13,16-docosa + 0.0004 1-acylglycerol-3P-7-hexade + 0.0004 1-acylglycerol-3P-7-octade + 0.0004 1-acylglycerol-3P-7-tetrade + 0.0115 1-acylglycerol-3P-8,11,14,17-eico + 0.0004 1-acylglycerol-3P-8,11-eico + 0.0004 1-acylglycerol-3P-9,12,15,18,21-tetra + 0.0004 1-acylglycerol-3P-9,12,15,18-tetraco + 0.0004 1-acylglycerol-3P-9-eicose + 0.0004 1-acylglycerol-3P-9-heptade + 0.0004 1-acylglycerol-3P-9-octade + 0.0004 1-acylglycerol-3P-9-tetrade + 0.1083 1-acylglycerol-3P-arach + 0.025 1-acylglycerol-3P-cis-vac + 0.0215 1-acylglycerol-3P-dihomo-gamma + 0.0004 1-acylglycerol-3P-docosa + 0.0004 1-acylglycerol-3P-eico + 0.0029 1-acylglycerol-3P-gamma-lin + 0.0004 1-acylglycerol-3P-heneico + 0.0004 1-acylglycerol-3P-heptade + 0.0004 1-acylglycerol-3P-hexacosa + 0.0004 1-acylglycerol-3P-hexecose + 0.0004 1-acylglycerol-3P-laur + 0.1915 1-acylglycerol-3P-lin + 0.0084 1-acylglycerol-3P-linolen + 0.0133 1-acylglycerol-3P-myrist + 0.0004 1-acylglycerol-3P-nanode + 0.1545 1-acylglycerol-3P-ol + 0.222 1-acylglycerol-3P-palm + 0.0219 1-acylglycerol-3P-palmn + 0.0004 1-acylglycerol-3P-pentade + 0.1498 1-acylglycerol-3P-stea + 0.0004 1-acylglycerol-3P-tetraco + 0.0004 1-acylglycerol-3P-trico + 0.0004 1-acylglycerol-3P-tridec in the cytosol. 1-acylglycerol-3-phosphate pool formation and breakdown, no gene assigned.
- 0.0001 1-acylglycerol-3P-10,13,16,19-doco + 0.0001 1-acylglycerol-3P-10,13,16-docosa + 0.0001 1-acylglycerol-3P-10-heptade + 0.0001 1-acylglycerol-3P-11,14,17-eico + 0.0001 1-acylglycerol-3P-11,14-eicosa + 0.0001 1-acylglycerol-3P-11-docose + 0.0001 1-acylglycerol-3P-11-eico + 0.0001 1-acylglycerol-3P-12,15,18,21-tetra + 0.0001 1-acylglycerol-3P-13,16,19-doco + 0.0001 1-acylglycerol-3P-13,16-docosa + 0.0001 1-acylglycerol-3P-13-docose + 0.0001 1-acylglycerol-3P-13-eicose + 0.0001 1-acylglycerol-3P-13-octade + 0.0001 1-acylglycerol-3P-15-tetra + 0.0081 1-acylglycerol-3P-4,7,10,13,16,19-doco + 0.0016 1-acylglycerol-3P-4,7,10,13,16-docosa + 0.0003 1-acylglycerol-3P-5,8,11,14,17-eico + 0.0001 1-acylglycerol-3P-5,8,11-eico + 0.0001 1-acylglycerol-3P-5-tetrade + 0.0001 1-acylglycerol-3P-6,9,12,15,18,21-tetra + 0.0001 1-acylglycerol-3P-6,9,12,15,18-tetraco + 0.0025 1-acylglycerol-3P-6,9,12,15-octa + 0.0001 1-acylglycerol-3P-6,9-octa + 0.0018 1-acylglycerol-3P-7,10,13,16,19-docosa + 0.0032 1-acylglycerol-3P-7,10,13,16-docosa + 0.0229 1-acylglycerol-3P-7-hexade + 0.0001 1-acylglycerol-3P-7-octade + 0.0001 1-acylglycerol-3P-7-tetrade + 0.0001 1-acylglycerol-3P-8,11,14,17-eico + 0.0001 1-acylglycerol-3P-8,11-eico + 0.0001 1-acylglycerol-3P-9,12,15,18,21-tetra + 0.0001 1-acylglycerol-3P-9,12,15,18-tetraco + 0.0001 1-acylglycerol-3P-9-eicose + 0.0001 1-acylglycerol-3P-9-heptade + 0.0001 1-acylglycerol-3P-9-octade + 0.0001 1-acylglycerol-3P-9-tetrade + 0.0521 1-acylglycerol-3P-arach + 0.0217 1-acylglycerol-3P-cis-vac + 0.0023 1-acylglycerol-3P-dihomo-gamma + 0.0001 1-acylglycerol-3P-docosa + 0.0001 1-acylglycerol-3P-eico + 0.003 1-acylglycerol-3P-gamma-lin + 0.0001 1-acylglycerol-3P-heneico + 0.0001 1-acylglycerol-3P-heptade + 0.0001 1-acylglycerol-3P-hexacosa + 0.0001 1-acylglycerol-3P-hexecose + 0.0001 1-acylglycerol-3P-laur + 0.281 1-acylglycerol-3P-lin + 0.0119 1-acylglycerol-3P-linolen + 0.0024 1-acylglycerol-3P-myrist + 0.0001 1-acylglycerol-3P-nanode + 0.4226 1-acylglycerol-3P-ol + 0.12 1-acylglycerol-3P-palm + 0.0001 1-acylglycerol-3P-palmn + 0.0001 1-acylglycerol-3P-pentade + 0.0384 1-acylglycerol-3P-stea + 0.0001 1-acylglycerol-3P-tetraco + 0.0001 1-acylglycerol-3P-trico + 0.0001 1-acylglycerol-3P-tridec -> 1-acylglycerol-3P-bile-PC pool in the cytosol. MAR00561, no gene assigned. PMID 3111757.
- acyl-CoA pool <-> 0.0004 (10Z)-heptadecenoyl-CoA + 0.0004 (11Z)-docosenoyl-CoA + 0.0004 (11Z)-eicosenoyl-CoA + 0.0004 (11Z,14Z)-eicosadienoyl-CoA + 0.0004 (11Z,14Z,17Z)-eicosatrienoyl-CoA + 0.0004 (13Z)-docosenoyl-CoA + 0.0004 (13Z)-eicosenoyl-CoA + 0.0004 (13Z)-octadecenoyl-CoA + 0.0004 (13Z,16Z)-docosadienoyl-CoA + 0.0004 (15Z)-tetracosenoyl-CoA + 0.0038 (4Z,7Z,10Z,13Z,16Z)-docosapentaenoyl-CoA + 0.0278 (4Z,7Z,10Z,13Z,16Z,19Z)-docosahexaenoyl-CoA + 0.0004 (5Z,8Z,11Z)-eicosatrienoyl-CoA + 0.0116 (5Z,8Z,11Z,14Z,17Z)-eicosapentaenoyl-CoA + 0.0004 (6Z,9Z)-octadecadienoyl-CoA + 0.0025 (6Z,9Z,12Z,15Z)-octadecatetraenoyl-CoA + 0.0004 (6Z,9Z,12Z,15Z,18Z)-tetracosapentaenoyl-CoA + 0.0004 (6Z,9Z,12Z,15Z,18Z,21Z)-tetracosahexaenoyl-CoA + 0.0004 (7Z)-octadecenoyl-CoA + 0.0004 (7Z)-tetradecenoyl-CoA + 0.0014 (7Z,10Z,13Z,16Z)-docosatetraenoyl-CoA + 0.0059 (7Z,10Z,13Z,16Z,19Z)-docosapentaenoyl-CoA + 0.0004 (8Z,11Z)-eicosadienoyl-CoA + 0.0115 (8Z,11Z,14Z,17Z)-eicosatetraenoyl-CoA + 0.0004 (9E)-octadecenoyl-CoA + 0.0004 (9E)-tetradecenoyl-CoA + 0.0004 (9Z,12Z,15Z,18Z)-tetracosatetraenoyl-CoA + 0.0004 (9Z,12Z,15Z,18Z,21Z)-tetracosapentaenoyl-CoA + 0.0004 10,13,16,19-docosatetraenoyl-CoA + 0.0004 10,13,16-docosatrienoyl-CoA + 0.0004 12,15,18,21-tetracosatetraenoyl-CoA + 0.0004 13,16,19-docosatrienoyl-CoA + 0.0004 5-tetradecenoyl-CoA + 0.0004 7-hexadecenoyl-CoA + 0.0004 9-eicosenoyl-CoA + 0.0004 9-heptadecenoyl-CoA + 0.1083 arachidonyl-CoA + 0.025 cis-vaccenoyl-CoA + 0.0215 dihomo-gamma-linolenoyl-CoA + 0.0004 docosanoyl-CoA + 0.0004 eicosanoyl-CoA + 0.0029 gamma-linolenoyl-CoA + 0.0004 heneicosanoyl-CoA + 0.0004 heptadecanoyl-CoA + 0.0004 hexacosanoyl-CoA + 0.0004 hexacosenoyl-CoA + 0.0004 lauroyl-CoA + 0.0084 linolenoyl-CoA + 0.1915 linoleoyl-CoA + 0.0133 myristoyl-CoA + 0.0004 nonadecanoyl-CoA + 0.1545 oleoyl-CoA + 0.0219 palmitoleoyl-CoA + 0.222 palmitoyl-CoA + 0.0004 pentadecanoyl-CoA + 0.1498 stearoyl-CoA + 0.0004 tetracosanoyl-CoA + 0.0004 tricosanoyl-CoA + 0.0004 tridecanoyl-CoA in the cytosol. acyl-CoA pool formation and breakdown, no gene assigned.
- 0.0001 (10Z)-heptadecenoyl-CoA + 0.0001 (11Z)-docosenoyl-CoA + 0.0001 (11Z)-eicosenoyl-CoA + 0.0001 (11Z,14Z)-eicosadienoyl-CoA + 0.0001 (11Z,14Z,17Z)-eicosatrienoyl-CoA + 0.0001 (13Z)-docosenoyl-CoA + 0.0001 (13Z)-eicosenoyl-CoA + 0.0001 (13Z)-octadecenoyl-CoA + 0.0001 (13Z,16Z)-docosadienoyl-CoA + 0.0001 (15Z)-tetracosenoyl-CoA + 0.0016 (4Z,7Z,10Z,13Z,16Z)-docosapentaenoyl-CoA + 0.0081 (4Z,7Z,10Z,13Z,16Z,19Z)-docosahexaenoyl-CoA + 0.0001 (5Z,8Z,11Z)-eicosatrienoyl-CoA + 0.0003 (5Z,8Z,11Z,14Z,17Z)-eicosapentaenoyl-CoA + 0.0001 (6Z,9Z)-octadecadienoyl-CoA + 0.0025 (6Z,9Z,12Z,15Z)-octadecatetraenoyl-CoA + 0.0001 (6Z,9Z,12Z,15Z,18Z)-tetracosapentaenoyl-CoA + 0.0001 (6Z,9Z,12Z,15Z,18Z,21Z)-tetracosahexaenoyl-CoA + 0.0001 (7Z)-octadecenoyl-CoA + 0.0001 (7Z)-tetradecenoyl-CoA + 0.0032 (7Z,10Z,13Z,16Z)-docosatetraenoyl-CoA + 0.0018 (7Z,10Z,13Z,16Z,19Z)-docosapentaenoyl-CoA + 0.0001 (8Z,11Z)-eicosadienoyl-CoA + 0.0001 (8Z,11Z,14Z,17Z)-eicosatetraenoyl-CoA + 0.0001 (9E)-octadecenoyl-CoA + 0.0001 (9E)-tetradecenoyl-CoA + 0.0001 (9Z,12Z,15Z,18Z)-tetracosatetraenoyl-CoA + 0.0001 (9Z,12Z,15Z,18Z,21Z)-tetracosapentaenoyl-CoA + 0.0001 10,13,16,19-docosatetraenoyl-CoA + 0.0001 10,13,16-docosatrienoyl-CoA + 0.0001 12,15,18,21-tetracosatetraenoyl-CoA + 0.0001 13,16,19-docosatrienoyl-CoA + 0.0001 5-tetradecenoyl-CoA + 0.0229 7-hexadecenoyl-CoA + 0.0001 9-eicosenoyl-CoA + 0.0001 9-heptadecenoyl-CoA + 0.0521 arachidonyl-CoA + 0.0217 cis-vaccenoyl-CoA + 0.0023 dihomo-gamma-linolenoyl-CoA + 0.0001 docosanoyl-CoA + 0.0001 eicosanoyl-CoA + 0.003 gamma-linolenoyl-CoA + 0.0001 heneicosanoyl-CoA + 0.0001 heptadecanoyl-CoA + 0.0001 hexacosanoyl-CoA + 0.0001 hexacosenoyl-CoA + 0.0001 lauroyl-CoA + 0.0119 linolenoyl-CoA + 0.281 linoleoyl-CoA + 0.0024 myristoyl-CoA + 0.0001 nonadecanoyl-CoA + 0.4226 oleoyl-CoA + 0.0001 palmitoleoyl-CoA + 0.12 palmitoyl-CoA + 0.0001 pentadecanoyl-CoA + 0.0384 stearoyl-CoA + 0.0001 tetracosanoyl-CoA + 0.0001 tricosanoyl-CoA + 0.0001 tridecanoyl-CoA -> acyl-CoA-bile-PC pool in the cytosol. MAR00553, no gene assigned. PMID 3111757.
- cholesterol-ester pool -> 0.0004 cholesterol-ester-10,13,16,19-docosa + 0.0004 cholesterol-ester-10,13,16-docosa + 0.0004 cholesterol-ester-10-hepta + 0.0004 cholesterol-ester-11,14,17-eico + 0.0004 cholesterol-ester-11,14-eicosa + 0.0004 cholesterol-ester-11-docose + 0.0004 cholesterol-ester-11-eico + 0.0004 cholesterol-ester-12,15,18,21-tetracosa + 0.0004 cholesterol-ester-13,16,19-doco + 0.0004 cholesterol-ester-13,16-docosa + 0.0004 cholesterol-ester-13-docose + 0.0004 cholesterol-ester-13-eicose + 0.0004 cholesterol-ester-13-octade + 0.0004 cholesterol-ester-15-tetra + 0.0278 cholesterol-ester-4,7,10,13,16,19-doco + 0.0038 cholesterol-ester-4,7,10,13,16-docosa + 0.0116 cholesterol-ester-5,8,11,14,17-eico + 0.0004 cholesterol-ester-5,8,11-eico + 0.0004 cholesterol-ester-5-tetra + 0.0004 cholesterol-ester-6,9,12,15,18,21-tetra + 0.0004 cholesterol-ester-6,9,12,15,18-tetraco + 0.0025 cholesterol-ester-6,9,12,15-octa + 0.0004 cholesterol-ester-6,9-octa + 0.0059 cholesterol-ester-7,10,13,16,19-docosa + 0.0014 cholesterol-ester-7,10,13,16-docosa + 0.0004 cholesterol-ester-7-hexa + 0.0004 cholesterol-ester-7-octade + 0.0004 cholesterol-ester-7-tetrade + 0.0115 cholesterol-ester-8,11,14,17-eico + 0.0004 cholesterol-ester-8,11-eico + 0.0004 cholesterol-ester-9,12,15,18,21-tetra + 0.0004 cholesterol-ester-9,12,15,18-tetraco + 0.0004 cholesterol-ester-9-eicose + 0.0004 cholesterol-ester-9-heptade + 0.0004 cholesterol-ester-9-octa + 0.0004 cholesterol-ester-9-tetrade + 0.1083 cholesterol-ester-arach + 0.025 cholesterol-ester-cis-vac + 0.0215 cholesterol-ester-dihomo-gamma + 0.0004 cholesterol-ester-docosa + 0.0004 cholesterol-ester-eico + 0.0029 cholesterol-ester-gamma-lin + 0.0004 cholesterol-ester-heneico + 0.0004 cholesterol-ester-hepta + 0.0004 cholesterol-ester-hexacosa + 0.0004 cholesterol-ester-hexecose + 0.0004 cholesterol-ester-laur + 0.1915 cholesterol-ester-lin + 0.0084 cholesterol-ester-linolen + 0.0133 cholesterol-ester-myrist + 0.0004 cholesterol-ester-nanode + 0.1545 cholesterol-ester-ol + 0.222 cholesterol-ester-palm + 0.0219 cholesterol-ester-palmn + 0.0004 cholesterol-ester-penta + 0.1498 cholesterol-ester-stea + 0.0004 cholesterol-ester-tetraco + 0.0004 cholesterol-ester-trico + 0.0004 cholesterol-ester-tridec in the endoplasmic reticulum. cholesterol-ester pool formation and breakdown, no gene assigned. Closed in the default model.
- 0.19 1,2-diacylglycerol-LD-TAG pool + 0.0014 1-acyl-PE pool + 0.0024 1-radyl-2-acyl-sn-glycero-3-phosphocholine + 0.0006 2-lysolecithin pool + 0.005 cholesterol + 0.34 cholesterol-ester pool + 0.0008 O-1-alk-1-enyl-2-acyl-sn-glycero-3-phosphoethanolamine + 0.0092 PC-LD pool + 0.0034 PE-LD pool + 0.0016 PI pool + 0.0002 PS-LD pool + 0.0004 SM pool + 0.44 TAG-LD pool + 0.005 fatty acid pool -> lipid droplet in the cytosol. MAR00031, encoded by PLIN3 or FITM1 or PLIN2 or PLIN1 or PLIN4 or BSCL2 or CIDEA or FITM2. Closed in the default model.
- lipid droplet -> 0.19 1,2-diacylglycerol-LD-TAG pool + 0.0014 1-acyl-PE pool + 0.0024 1-radyl-2-acyl-sn-glycero-3-phosphocholine + 0.0006 2-lysolecithin pool + 0.005 cholesterol + 0.34 cholesterol-ester pool + 0.0008 O-1-alk-1-enyl-2-acyl-sn-glycero-3-phosphoethanolamine + 0.0092 PC-LD pool + 0.0034 PE-LD pool + 0.0016 PI pool + 0.0002 PS-LD pool + 0.0004 SM pool + 0.44 TAG-LD pool + 0.005 fatty acid pool in the cytosol. MAR00032, encoded by PRKACA or PRKACB or PRKACG or FABP4 or PPP1CA or PPP1CC or PPP1CB. Closed in the default model.
- fatty acid pool -> 0.0004 (10Z)-heptadecenoic acid + 0.0004 (11Z,14Z)-eicosadienoic acid + 0.0004 (11Z,14Z,17Z)-eicosatrienoic acid + 0.0004 (13Z)-eicosenoic acid + 0.0004 (13Z)-octadecenoic acid + 0.0004 (13Z,16Z)-docosadienoic acid + 0.0038 (4Z,7Z,10Z,13Z,16Z)-DPA + 0.0004 (6Z,9Z)-octadecadienoic acid + 0.0004 (6Z,9Z,12Z,15Z,18Z)-TPA + 0.0004 (6Z,9Z,12Z,15Z,18Z,21Z)-THA + 0.0004 (7Z)-octadecenoic acid + 0.0004 (7Z)-tetradecenoic acid + 0.0004 (9E)-tetradecenoic acid + 0.0004 (9Z,12Z,15Z,18Z)-TTA + 0.0004 (9Z,12Z,15Z,18Z,21Z)-TPA + 0.0004 10,13,16,19-docosatetraenoic acid + 0.0004 10,13,16-docosatriynoic acid + 0.0004 12,15,18,21-tetracosatetraenoic acid + 0.0004 13,16,19-docosatrienoic acid + 0.0004 7-palmitoleic acid + 0.0004 8,11-eicosadienoic acid + 0.0004 9-eicosenoic acid + 0.0004 9-heptadecylenic acid + 0.0014 adrenic acid + 0.1083 arachidonate + 0.0004 behenic acid + 0.0004 cerotic acid + 0.0004 cis-cetoleic acid + 0.0004 cis-erucic acid + 0.0004 cis-gondoic acid + 0.025 cis-vaccenic acid + 0.0278 DHA + 0.0215 dihomo-gamma-linolenate + 0.0059 DPA + 0.0004 eicosanoate + 0.0004 elaidate + 0.0116 EPA + 0.0029 gamma-linolenate + 0.0004 henicosanoic acid + 0.0004 lauric acid + 0.0004 lignocerate + 0.1915 linoleate + 0.0084 linolenate + 0.0004 margaric acid + 0.0004 mead acid + 0.0133 myristic acid + 0.0004 nervonic acid + 0.0004 nonadecylic acid + 0.1545 oleate + 0.0115 omega-3-arachidonic acid + 0.222 palmitate + 0.0219 palmitolate + 0.0004 pentadecylic acid + 0.0004 physeteric acid + 0.1498 stearate + 0.0025 stearidonic acid + 0.0004 tricosanoic acid + 0.0004 tridecylic acid + 0.0004 ximenic acid in the cytosol. Fatty acid pool formation and breakdown, no gene assigned. Closed in the default model.

Genes: MGLL, ABHD12, ABHD6, LPL, PLIN3, FITM1, PLIN2, PLIN1, PLIN4, BSCL2, CIDEA, FITM2, PRKACA, PRKACB, PRKACG, FABP4, PPP1CA, PPP1CC, PPP1CB